adenine and adenosine salvage II in an organism or community that the file does not name
Subsystem of Leptolyngbya_sp.O-77 (paromita98/RECONSTRUCTION-OF-GENOME-SCALE-METABOLIC-MODEL), a genome-scale metabolic model of an organism or community that the file does not name. It holds 6 reactions and 3 genes.

- H2O + Adenosine -> Adenine + D-Ribose in the cytosol. Adenosine ribohydrolase (EC 3.2.2.1), encoded by NZ_AP017367_1_1159264_1157768 or NZ_AP017367_1_2881711_2880740.
- Adenine + PRPP -> PPi + H+ + AMP in the cytosol. AMP:diphosphate phospho-D-ribosyltransferase (EC 2.4.2.7), encoded by NZ_AP017367_1_1207326_1206817.
- H2O + Adenosine <-> Adenine + beta-D-Ribofuranose in the cytosol. Adenosine ribohydrolase (EC 3.2.2.1), encoded by NZ_AP017367_1_1159264_1157768 or NZ_AP017367_1_2881711_2880740.
- PRPP + Guanine -> PPi + H+ + GMP in the cytosol. GMP:diphosphate 5-phospho-alpha-D-ribosyltransferase (EC 2.4.2.7), encoded by NZ_AP017367_1_1207326_1206817.
- PRPP + 5-Amino-4-imidazolecarboxyamide -> PPi + H+ + AICAR in the cytosol. 1-(5'-Phosphoribosyl)-5-amino-4-imidazolecarboxamide:pyrophosphate phosphoribosyltransferase (EC 2.4.2.7), encoded by NZ_AP017367_1_1207326_1206817.
- PPi + H+ + AICAR <-> PRPP + C04051 in the cytosol. adenine phosphoribosyltransferase (EC 2.4.2.7), encoded by NZ_AP017367_1_1207326_1206817.